ROS detoxification in Salmonella enterica subsp enterica serovar Montevideo str 609460
Subsystem of AGORA2 Salmonella enterica subsp enterica serovar Montevideo str 609460, a genome-scale metabolic model of Salmonella enterica subsp enterica serovar Montevideo str 609460, version 2.01. It holds 3 reactions and 8 genes.

1. Superoxide Dismutase, EC 1.15.1.1
   2 H+ + 2 superoxide -> Hydrogen peroxide + O2  (cytosol)
   Genes: SEEM460_RS44930 or (SEEM460_RS34640 or WP_000007294.1) or SEEM460_RS34595

2. hydrogen peroxide reductase (thioredoxin), EC 1.11.1.7
   Hydrogen peroxide + Reduced thioredoxin -> 2 H2O + Oxidized thioredoxin  (cytosol)
   Genes: SEEM460_RS30430

3. Hydrogen-Peroxide:Hydrogen-Peroxide Oxidoreductase Ec:1.11.1.6
   2 Hydrogen peroxide -> 2 H2O + O2  (cytosol)
   Genes: (SEEM460_RS45180 or SEEM460_RS28885 or WP_000019096.1) or (SEEM460_RS45180 or SEEM460_RS28885 or WP_000019096.1)